Pathway: Glycerolipid metabolism - Pseudomonas sp. JY-Q
KEGG pathway psjy00561
Organism: Pseudomonas sp. JY-Q (Prokaryotes > Bacteria > other Gammaproteobacteria > Pseudomonas)
Genes are placed on KEGG's reference pathway by orthology. The organism may not use every step.
Class: Metabolism > Lipid metabolism

Acylglycerol degradation (module M00098, partly present):
Step 1: Triacylglycerol => 1,2-Diacyl-sn-glycerol. Triacylglycerol + H2O <=> 1,2-Diacyl-sn-glycerol + Fatty acid (R02250, EC 3.1.1.3). Catalysed by triacylglycerol lipase: AA098_02800.
Step 2: 1,2-Diacyl-sn-glycerol => 1-Acylglycerol. 1,2-Diacyl-sn-glycerol + H2O <=> 1-Acylglycerol + Fatty acid (R02687, EC 3.1.1.3). Catalysed by triacylglycerol lipase: AA098_02800.
Step 3: 1-Acylglycerol => Glycerol. Reaction R01351. No gene is listed for this step.

Further reactions:
sn-Glycerol 3-phosphate => 1-Acyl-sn-glycerol 3-phosphate. sn-Glycerol 3-phosphate + Acyl-CoA <=> 1-Acyl-sn-glycerol 3-phosphate + CoA (R00851, EC 2.3.1.15). Catalysed by glycerol-3-phosphate O-acyltransferase: AA098_06200.
1-Acyl-sn-glycerol 3-phosphate => Phosphatidate. Phosphatidate + CoA <=> 1-Acyl-sn-glycerol 3-phosphate + Acyl-CoA (R02241, EC 2.3.1.51). Catalysed by 1-acyl-sn-glycerol-3-phosphate acyltransferase: AA098_27395, AA098_07875.
Glycerol => sn-Glycerol 3-phosphate. ATP + Glycerol <=> ADP + sn-Glycerol 3-phosphate (R00847, EC 2.7.1.30). Catalysed by glycerol kinase: glpK (AA098_22050).
Acyl phosphate + sn-Glycerol 3-phosphate => 1-Acyl-sn-glycerol 3-phosphate. Acyl phosphate + sn-Glycerol 3-phosphate <=> 1-Acyl-sn-glycerol 3-phosphate + Orthophosphate (R12241, EC 2.3.1.275). Catalysed by acyl phosphate:glycerol-3-phosphate acyltransferase: AA098_25630.
1,2-Diacyl-sn-glycerol => Phosphatidate. ATP + 1,2-Diacyl-sn-glycerol <=> ADP + Phosphatidate (R02240, EC 2.7.1.107). Catalysed by diacylglycerol kinase (ATP): AA098_06490.
D-Glyceraldehyde <=> D-Glycerate. D-Glyceraldehyde + NAD+ + H2O <=> D-Glycerate + NADH + H+ (R01752, EC 1.2.1.3). Catalysed by aldehyde dehydrogenase (NAD+): AA098_17115.
D-Glycerate => 2-Phospho-D-glycerate. D-Glycerate + ATP <=> 2-Phospho-D-glycerate + ADP (R08572, EC 2.7.1.165). Catalysed by glycerate 2-kinase: AA098_13845.
Glycerol <=> D-Glyceraldehyde. Glycerol + NADP+ <=> D-Glyceraldehyde + NADPH + H+ (R01041, EC 1.1.1.2). Catalysed by alcohol dehydrogenase (NADP+): AA098_10910.
Acyl-[acyl-carrier protein] => Acyl phosphate. Acyl-[acyl-carrier protein] + Orthophosphate <=> Acyl phosphate + Acyl-carrier protein (R12240, EC 2.3.1.274). Catalysed by phosphate acyltransferase: AA098_08275.
